Cardiolipin Biosynthesis CL(18:0/18:1(11Z)/18:2(9Z,12Z)/20:4(8Z,11Z,14Z,17Z)) (SMP0084538, PW085556)

Organism: Caenorhabditis elegans
Category: Metabolite Pathway / Metabolic

Description:
Cardiolipin (CL) is an important component of the inner mitochondrial membrane where it constitutes about 20% of the total lipid composition. It is essential for the optimal function of numerous enzymes that are involved in mitochondrial energy metabolism (Wikipedia). Cardiolipin biosynthesis occurs mainly in the mitochondria, but there also exists an alternative synthesis route for CDP-diacylglycerol that takes place in the endoplasmic reticulum. This second route may supplement this pathway. All membrane-localized enzymes are coloured dark green in the image. First, dihydroxyacetone phosphate (or glycerone phosphate) from glycolysis is used by the cytosolic enzyme glycerol-3-phosphate dehydrogenase [NAD(+)] to synthesize sn-glycerol 3-phosphate. Second, the mitochondrial outer membrane enzyme glycerol-3-phosphate acyltransferase esterifies an acyl-group to the sn-1 position of sn-glycerol 3-phosphate to form 1-acyl-sn-glycerol 3-phosphate (lysophosphatidic acid or LPA). Third, the enzyme 1-acyl-sn-glycerol-3-phosphate acyltransferase converts LPA into phosphatidic acid (PA or 1,2-diacyl-sn-glycerol 3-phosphate) by esterifying an acyl-group to the sn-2 position of the glycerol backbone. PA is then transferred to the inner mitochondrial membrane to continue cardiolipin synthesis. Fourth, magnesium-dependent phosphatidate cytidylyltransferase catalyzes the conversion of PA into CDP-diacylglycerol. Fifth, CDP-diacylglycerol--glycerol-3-phosphate 3-phosphatidyltransferase synthesizes phosphatidylglycerophosphate (PGP). Sixth, phosphatidylglycerophosphatase and protein-tyrosine phosphatase dephosphorylates PGP to form phosphatidylglycerol (PG). Last, cardiolipin synthase catalyzes the synthesis of cardiolipin by transferring a phosphatidyl group from a second CDP-diacylglycerol to PG.

Proteins:
Probable glycerol-3-phosphate dehydrogenase 2 (gpdh-2, P34517); Probable cardiolipin synthase (CMP-forming) (crls-1, O01916); Uncharacterized protein (F13D11.3, Q19388); CDP-diacylglycerol--glycerol-3-phosphate 3-phosphatidyltransferase (pgs-1, Q9BL79); Phosphatidate cytidylyltransferase (cdgs-1, P53439); Putative 1-acyl-sn-glycerol-3-phosphate acyltransferase acl-1 (acl-1, Q93841); Probable glycerol-3-phosphate acyltransferase, mitochondrial (acl-6, Q22949)

Metabolites:
CDP-DG(18:0/18:1(11Z)); CDP-DG(18:2(9Z,12Z)/20:4(8Z,11Z,14Z,17Z)); CL(18:0/18:1(11Z)/18:2(9Z,12Z)/20:4(8Z,11Z,14Z,17Z)); Coenzyme A; Cytidine monophosphate; Cytidine triphosphate; Dihydroxyacetone phosphate; Glycerol 3-phosphate; Hydrogen Ion; LPA(18:0/0:0); NAD; NADH; PA(18:0/18:1(11Z)); PG(18:0/18:1(11Z)); PGP(18:0/18:1(11Z)); Phosphate; Pyrophosphate; Stearoyl-CoA; Water; cis-Vaccenoyl-CoA

Steps:
1. NADH + Dihydroxyacetone phosphate + Hydrogen Ion => NAD + Glycerol 3-phosphate; catalyst: Glycerol-3-phosphate dehydrogenase [NAD(+)], cytoplasmic (gpdh-2)
2. Stearoyl-CoA + Glycerol 3-phosphate => Coenzyme A + LPA(18:0/0:0); catalyst: Probable glycerol-3-phosphate acyltransferase, mitochondrial (acl-6)
3. LPA(18:0/0:0) + cis-Vaccenoyl-CoA => Coenzyme A + PA(18:0/18:1(11Z)); catalyst: Putative 1-acyl-sn-glycerol-3-phosphate acyltransferase acl-1 (acl-1)
4. Transport: PA(18:0/18:1(11Z)) [Mitochondrial Outer Membrane] => PA(18:0/18:1(11Z)) [Mitochondrial Inner Membrane]
5. Cytidine triphosphate + PA(18:0/18:1(11Z)) => CDP-DG(18:0/18:1(11Z)) + Pyrophosphate; catalyst: Phosphatidate cytidylyltransferase (cdgs-1); EC 2.7.7.41
6. CDP-DG(18:0/18:1(11Z)) + Glycerol 3-phosphate => Cytidine monophosphate + PGP(18:0/18:1(11Z)); catalyst: CDP-diacylglycerol--glycerol-3-phosphate 3-phosphatidyltransferase (pgs-1); EC 2.7.8.5
7. Water + PGP(18:0/18:1(11Z)) => PG(18:0/18:1(11Z)) + Phosphate; catalyst: Uncharacterized protein (F13D11.3)
8. PG(18:0/18:1(11Z)) + CDP-DG(18:2(9Z,12Z)/20:4(8Z,11Z,14Z,17Z)) => Cytidine monophosphate + CL(18:0/18:1(11Z)/18:2(9Z,12Z)/20:4(8Z,11Z,14Z,17Z)); catalyst: Probable cardiolipin synthase (CMP-forming) (crls-1)

Linked pathways:
Glycolysis via Dihydroxyacetone phosphate

References:
PMID 22409430, PMID 28978773, PMID 26121959, PMID 7906398, PMID 9851916, PMID 24449268